AGORA2 Staphylococcus aureus B40950: Urea cycle
Organism: Staphylococcus aureus B40950
6 reactions and 7 genes.

reaction | equation | compartment | EC | gene rule | PMID
N-acetylglutamate synthase | Acetyl-CoA + L-glutamate => N-acetyl-L-glutamate(2-) + CoA + H+ | cytosol | 2.3.1.1 | 1157038.3.124_19_1.peg or 1157038.3.124_19_1.peg | -
Acetylornithine deacetylase, reversible | N(2)-acetyl-L-ornithine + H2O <=> Acetate + Ornithine | cytosol | 3.5.1.14, 3.5.1.16 | 1157038.3.126.peg or 1157038.3.842_8.peg | -
ornithine carbamoyltransferase | Carbamoyl phosphate + Ornithine <=> L-citrulline + H+ + phosphate | cytosol | 2.1.3.3 | 1157038.3.1054_21.peg or 1157038.3.2528_21.peg | -
N-acetyl-g-glutamyl-phosphate reductase | 2-acetamido-5-oxopentanoate + NADP+ + phosphate <=> N-acetyl-L-gamma-glutamyl phosphate(3-) + H+ + NADPH | cytosol | 1.2.1.38 | 1157038.3.123.peg | -
Arginase | L-arginine + H2O => Ornithine + Urea | cytosol | 3.5.3.1 | U1I_RS14380 | -
Spermidine Synthase | S-Adenosylmethioninamine + Putrescine => 5-Methylthioadenosine + H+ + Spermidine | cytosol | 2.5.1.16 | - | -

Genes: 1157038.3.124_19_1.peg, 1157038.3.126.peg, 1157038.3.842_8.peg, 1157038.3.123.peg, U1I_RS14380, 1157038.3.1054_21.peg, 1157038.3.2528_21.peg